Reactions with no subsystem in Salmonella paratyphi C (strain RKS4594) (part 5 of 6)
Subsystem of Path2Models BMID000000141924, a genome-scale metabolic model of Salmonella paratyphi C (strain RKS4594). It holds 889 reactions and 582 genes.

581. MNXR22552_i, EC 1.1.1.-
   NADH(2-) + CO(2) + D-ribulose 5-phosphate(2-) <=> 6-phosphonatooxy-D-gluconate + NAD(+)  (intracellular)

582. 4-(phosphonooxy)threonine:NAD oxidoreductase, EC 1.1.1.262
   NADH(2-) + 3-ammonio-2-oxopropyl phosphate(1-) + CO(2) <=> 4-(phosphonooxy)-L-threonine + NAD(+)  (intracellular)
   Genes: MetaCyc_GH9O_115_MONOMER or MetaCyc_GH9O_201_MONOMER
   KEGG R05837

583. MNXR61444_i, EC 1.1.1.211, 1.1.1.35
   H(+) + NADH(2-) + 3-oxo-fatty acyl-CoA(4-) <=> a (3S)-3-hydroxyacyl-CoA + NAD(+)  (intracellular)
   Genes: MetaCyc_GH9O_4929_MONOMER

584. MNXR20333_i, EC 4.2.1.17, 4.2.1.74
   H2O + a trans-2-enoyl-CoA <=> a (3S)-3-hydroxyacyl-CoA  (intracellular)
   Genes: MetaCyc_GH9O_577_MONOMER

585. MNXR20609_i, EC 5.1.2.3
   a (3R)-3-hydroxyacyl-CoA <=> a (3S)-3-hydroxyacyl-CoA  (intracellular)
   Genes: MetaCyc_GH9O_4929_MONOMER

586. MNXR22918_i, EC 1.8.1.4
   H(+) + NADH(2-) + an [apo BCAA dehydrogenase E2 protein] N6-lipoyl-L-lysine <=> an [apo BCAA dehydrogenase E2 protein] N6-dihydrolipoyl-L-lysine + NAD(+)  (intracellular)
   Genes: MetaCyc_GH9O_191_MONOMER

587. MNXR61473_i, EC 1.8.1.4
   H(+) + NADH(2-) + a [lipoyl-carrier protein] N6-lipoyl-L-lysine <=> a [lipoyl-carrier protein] N6-dihydrolipoyl-L-lysine + NAD(+)  (intracellular)
   Genes: MetaCyc_GH9O_191_MONOMER

588. RXN-13872
   NAD(+) <=> cyclic ADP-ribose: C15H20N5O13P2 + nicotinamide  (intracellular)

589. RXN-13873
   cyclic ADP-ribose: C15H20N5O13P2 + H2O <=> ADP-D-ribose + H(+)  (intracellular)

590. Dihydrolipoamide:NAD+ oxidoreductase, EC 1.8.1.4
   H(+) + NADH(2-) + lipoamide <=> (R)-dihydrolipoamide + NAD(+)  (intracellular)
   Genes: MetaCyc_GH9O_191_MONOMER
   KEGG R01698

591. MNXR22345_i, EC 1.1.1.35
   H(+) + NADH(2-) + 3-[(3aS,4S,5R,7aS)-5-hydroxy-7a-methyl-1-oxo-octahydro-1H-inden-4-yl]-3-oxopropanoyl-CoA <=> NAD(+) + 3-[(3aS,4S,5R,7aS)-5-hydroxy-7a-methyl-1-oxo-octahydro-1H-inden-4-yl]-3-hydroxypropanoyl-CoA  (intracellular)

592. MNXR22344_i, EC 4.2.1.-
   H2O + (2E)-3-[(3aS,4S,5R,7aS)-5-hydroxy-7a-methyl-1-oxo-octahydro-1H-inden-4-yl]prop-2-enoyl-CoA <=> 3-[(3aS,4S,5R,7aS)-5-hydroxy-7a-methyl-1-oxo-octahydro-1H-inden-4-yl]-3-hydroxypropanoyl-CoA  (intracellular)

593. acetyl-CoA:acetoin O-acetyltransferase, EC 2.3.1.190
   H(+) + NADH(2-) + acetyl-CoA(4-) + acetaldehyde <=> CoA + acetoin + NAD(+)  (intracellular)
   Genes: MetaCyc_GH9O_845_MONOMER
   KEGG R09524

594. MNXR24085_i, EC 1.14.13.1
   2 H(+) + NADH(2-) + 5-chlorosalicylate + dioxygen <=> CO(2) + H2O + 4-chlorocatechol + NAD(+)  (intracellular)
   Genes: MetaCyc_GH9O_839_MONOMER

595. MNXR24084_i, EC 1.14.13.1
   2 H(+) + NADH(2-) + 4-chlorosalicylate + dioxygen <=> CO(2) + H2O + 4-chlorocatechol + NAD(+)  (intracellular)
   Genes: MetaCyc_GH9O_839_MONOMER

596. MNXR37884_i, EC 2.3.1.41
   CO(2) + a 3-oxo-myristoyl-[acp] + holo-[acyl-carrier protein] <=> a dodecanoyl-[acp] + a malonyl-[acp]  (intracellular)

597. MNXR37883_i, EC 2.3.1.41
   CO(2) + a 3-oxo-dodecanoyl-[acp] + holo-[acyl-carrier protein] <=> a decanoyl-[acp] + a malonyl-[acp]  (intracellular)

598. MNXR37881_i, EC 2.3.1.41
   CO(2) + a 3-oxo-octanoyl-[acp] + holo-[acyl-carrier protein] <=> a malonyl-[acp] + a hexanoyl-[acp]  (intracellular)

599. MNXR37315_i, EC 2.3.1.41
   a 3-oxo-cis-Δ7-tetradecenoyl-[acp] + CO(2) + holo-[acyl-carrier protein] <=> a cis-Δ5-dodecenoyl-[acp] + a malonyl-[acp]  (intracellular)

600. MNXR24132_i, EC 1.3.1.10
   H(+) + a trans-Δ3-cis-Δ5-dodecenoyl-[acp] + NADPH <=> a cis-Δ5-dodecenoyl-[acp] + NADP(+)  (intracellular)

601. MNXR32099_i, EC 1.3.1.54
   H(+) + NADPH + precorrin-6A <=> NADP(+) + precorrin-6B  (intracellular)
   Genes: MetaCyc_GH9O_1077_MONOMER

602. nitric oxide, NADPH2:oxygen oxidoreductase, EC 1.14.12.17
   H(+) + 2 nitrate + NADP(+) <=> 2 nitric oxide + 2 dioxygen + NADPH  (intracellular)
   Genes: MetaCyc_GH9O_371_MONOMER
   KEGG R05725

603. MNXR22275_i, EC 1.7.9.-
   H2O + 2 an oxidized pseudoazurin + dinitrogen oxide <=> 2 H(+) + a reduced pseudoazurin + 2 nitric oxide  (intracellular)
   Genes: MetaCyc_GH9O_3524_MONOMER

604. MNXR62050_i, EC 1.7.2.5
   H2O + 2 ferricytochrome c + dinitrogen oxide <=> 2 H(+) + 2 a reduced c-type cytochrome + 2 nitric oxide  (intracellular)
   Genes: MetaCyc_GH9O_3523_MONOMER or MetaCyc_GH9O_3524_MONOMER

605. MNXR61999_i, EC 1.1.2.3
   (S)-lactate + 2 ferricytochrome c <=> 2 a reduced c-type cytochrome + pyruvate  (intracellular)
   Genes: MetaCyc_GH9O_4579_MONOMER

606. MNXR63083_i, EC 1.7.2.-
   3 H(+) + a reduced c-type cytochrome + nitric oxide <=> ferricytochrome c + hydroxylamine  (intracellular)

607. MNXR61914_i, EC 1.9.3.1
   2 H2O + 4 ferricytochrome c <=> 4 a reduced c-type cytochrome + dioxygen  (intracellular)

608. MNXR62554_i, EC 1.7.2.4
   H2O + 2 ferricytochrome c + dinitrogen <=> 2 H(+) + 2 a reduced c-type cytochrome + dinitrogen oxide  (intracellular)

609. MNXR61471_i, EC 1.7.2.2
   7 H(+) + nitrite + 6 a reduced c-type cytochrome <=> NH4(+) + 2 H2O + 6 ferricytochrome c  (intracellular)
   Genes: MetaCyc_GH9O_4314_MONOMER

610. MNXR62051_i, EC 1.7.2.1
   H2O + nitric oxide + ferricytochrome c <=> 2 H(+) + nitrite + a reduced c-type cytochrome  (intracellular)
   Genes: MetaCyc_GH9O_4314_MONOMER

611. MNXR62049_i, EC 1.9.6.1
   nitrite + ferricytochrome <=> nitrate + ferrocytochrome  (intracellular)
   Genes: MetaCyc_GH9O_731_MONOMER

612. MNXR24220_i, EC 1.7.2.2
   7 H(+) + nitrite + 6 a reduced cytochrome c552 <=> 6 an oxidized cytochrome c552 + NH4(+) + 2 H2O  (intracellular)
   Genes: MetaCyc_GH9O_4314_MONOMER or MetaCyc_GH9O_5266_MONOMER

613. MNXR24226_i
   H(+) + NH4(+) <=> NH4(+)  (intracellular)

614. MNXR21397_i, EC 6.3.1.-
   H(+) + diphosphate(3-) + N-acetylmuramoyl-L-alanyl-D-isoglutaminyl-N-(β-D-asparaginyl)-L-lysyl-D-alanyl-D-alanine-diphosphoundecaprenyl-N-acetylglucosamine + AMP <=> N-acetylmuramoyl-L-alanyl-D-isoglutaminyl-N-(β-D-asparatyl)-L-lysyl-D-alanyl-D-alanine-diphosphoundecaprenyl-N-acetylglucosamine + NH4(+) + ATP  (intracellular)
   Genes: MetaCyc_GH9O_4811_MONOMER

615. MNXR57681_i, EC 3.5.1.-, 3.5.1.19
   pyrazinecarboxamide + H2O <=> pyrazine-2-carboxylate + NH4(+)  (intracellular)
   Genes: MetaCyc_GH9O_2048_MONOMER

616. MNXR37222_i, EC 2.5.1.61
   4 H(+) + H2O + 4 porphobilinogen(1-) <=> 4 H(+) + 4 NH4(+) + hydroxymethylbilane  (intracellular)
   Genes: MetaCyc_GH9O_4876_MONOMER

617. MNXR32575_i, EC 4.2.1.75
   H2O + uroporphyrinogen III(8-) <=> hydroxymethylbilane  (intracellular)
   Genes: MetaCyc_GH9O_4875_MONOMER

618. MNXR24109_i, EC 3.5.4.-
   H2O + [tRNAArg2]-adenosine34 <=> NH4(+) + [tRNAArg2]-inosine34  (intracellular)
   Genes: MetaCyc_GH9O_356_MONOMER

619. MNXR63351_i
   2 H(+) + H2O + dioxygen + 4-Imidazolone-5-propanoate <=> NH4(+) + formate + 4-oxoglutaramate  (intracellular)

620. MNXR37985_i
   H2O + 4-deoxy-4-formamido-α-L-arabinopyranosyl ditrans,octacis-undecaprenyl phosphate <=> 4-amino-4-deoxy-alpha-L-arabinopyranosyl ditrans,octacis-undecaprenyl phosphate + formate  (intracellular)

621. MNXR63857_i, EC 2.4.2.43
   2 4-amino-4-deoxy-alpha-L-arabinopyranosyl ditrans,octacis-undecaprenyl phosphate + Kdo2-lipid A(6-) <=> (beta-L-Ara4N)2-(KDO)2-lipid A(2-) + 2 ditrans,octacis-undecaprenyl phosphate  (intracellular)
   Genes: MetaCyc_GH9O_678_MONOMER

622. MNXR63867_i, EC 2.7.8.30
   UDP + 4-deoxy-4-formamido-α-L-arabinopyranosyl ditrans,octacis-undecaprenyl phosphate <=> UDP-4-deoxy-4-formamido-beta-L-arabinose + ditrans,octacis-undecaprenyl phosphate  (intracellular)
   Genes: MetaCyc_GH9O_681_MONOMER

623. glycinamide ribonucleotide transformylase, EC 2.1.2.-
   H(+) + N(2)-formyl-N(1)-(5-phospho-D-ribosyl)glycinamide(2-) + ADP + phosphate <=> ATP + formate + N(1)-(5-phospho-D-ribosyl)glycinamide(1-)  (intracellular)
   Genes: MetaCyc_GH9O_442_MONOMER or MetaCyc_GH9O_1284_MONOMER
   KEGG R06974

624. MNXR22864_i
   H2O + formyl-isoglutamine <=> formate + L-isoglutamine  (intracellular)

625. MNXR62898_i, EC 4.1.99.-
   H2O + octadecanal <=> H(+) + heptadecane + formate  (intracellular)

626. Octadecanal alkane-lyase, EC 4.1.99.5
   H2O + heptadecane + formate + 2 NADP(+) <=> H(+) + octadecanal + dioxygen + 2 NADPH  (intracellular)
   KEGG R03728

627. MNXR62451_i, EC 1.2.1.80
   H(+) + NADPH + a stearoyl-[acp] <=> octadecanal + NADP(+) + holo-[acyl-carrier protein]  (intracellular)

628. MNXR62885_i, EC 6.2.1.20
   diphosphate(3-) + AMP + a palmitoyl-[acp] <=> palmitate + ATP + holo-[acyl-carrier protein]  (intracellular)

629. RXN3O-1803
   a palmitoyl-[acp] + a malonyl-[acp] <=> a 3-oxo-stearoyl-[acp] + CO(2) + holo-[acyl-carrier protein]  (intracellular)

630. MNXR62886_i, EC 6.2.1.20
   stearate + ATP + holo-[acyl-carrier protein] <=> diphosphate(3-) + AMP + a stearoyl-[acp]  (intracellular)

631. MNXR24126_i
   diphosphate(3-) + AMP + a tRNA 2-thiouridine34 + a [TusE sulfur carrier protein]-L-cysteine <=> a tRNA uridine34 + a [TusE sulfur carrier protein]-S-sulfanylcysteine + ATP  (intracellular)
   Genes: MetaCyc_GH9O_2277_MONOMER

632. MNXR54932_i, EC 6.2.1.20
   ATP + laurate + holo-[acyl-carrier protein] <=> diphosphate(3-) + AMP + a dodecanoyl-[acp]  (intracellular)
   Genes: MetaCyc_GH9O_3736_MONOMER

633. MNXR63196_i, EC 6.3.4.19
   2 H(+) + diphosphate(3-) + AMP + a [tRNAIle2]-2-lysidine34 <=> a [tRNAIle2]-cytidine34 + ATP + L-lysinium(1+)  (intracellular)
   Genes: MetaCyc_GH9O_300_MONOMER

634. MNXR62640_i, EC 2.5.1.3
   2 H(+) + 2-Methyl-4-amino-5-hydroxymethylpyrimidine diphosphate + 2-(2-carboxy-4-methylthiazol-5-yl)ethyl phosphate <=> diphosphate(3-) + CO(2) + thiamine(1+) monophosphate(2-)  (intracellular)
   Genes: MetaCyc_GH9O_5142_MONOMER

635. MNXR24053_i
   CO(2) + Cl(-) + protoanemonin <=> (2-chloro-5-oxo-2,5-dihydro-2-furyl)acetate  (intracellular)

636. MNXR13050_i
   H2O + (2-chloro-5-oxo-2,5-dihydro-2-furyl)acetate <=> 2 H(+) + Cl(-) + maleylacetate  (intracellular)

637. MNXR61974_i, EC 2.5.1.18
   H(+) + 2,4-dinitrophenyl-S-glutathione + Cl(-) <=> 1-chloro-2,4-dinitrobenzene + glutathione  (intracellular)
   Genes: MetaCyc_GH9O_3912_MONOMER or MetaCyc_GH9O_4566_MONOMER

638. MNXR62674_i, EC 1.8.4.9
   3 H(+) + selenous acid + AMP + glutathione disulfide(2-) <=> 2 H(+) + adenosine 5'-phosphoselenate + 2 glutathione  (intracellular)

639. MNXR23095_i
   glutathione + intracellular S0 <=> S-sulfanylglutathionate(1-)  (intracellular)

640. MNXR37333_i
   2 H(+) + 2 S-sulfanylglutathionate(1-) <=> bisorganyltrisulfane + hydrogen sulfide  (intracellular)

641. MNXR20655_i, EC 1.8.4.-
   2 glutathione + an oxidized glutaredoxin <=> glutathione disulfide(2-) + a reduced glutaredoxin  (intracellular)

642. MNXR24028_i, EC 1.20.4.1
   H2O + arsenite(1-) + an oxidized glutaredoxin <=> a reduced glutaredoxin + arsenate(2-)  (intracellular)
   Genes: MetaCyc_GH9O_5408_MONOMER

643. MNXR37677_i, EC 2.4.2.1
   purine ribonucleoside + arsenate(2-) <=> ribose-1-arsenate + purine nucleobase  (intracellular)
   Genes: MetaCyc_GH9O_532_MONOMER or MetaCyc_GH9O_5740_MONOMER

644. RXN-14029
   a purine 2'-deoxyribonucleoside: + phosphate <=> purine nucleobase + 2-deoxy-alpha-D-ribose 1-phosphate(2-)  (intracellular)
   Genes: MetaCyc_GH9O_532_MONOMER or MetaCyc_GH9O_5740_MONOMER

645. MNXR37237_i, EC 2.4.2.1
   purine ribonucleoside + phosphate <=> alpha-D-ribose 1-phosphate(2-) + purine nucleobase  (intracellular)
   Genes: MetaCyc_GH9O_532_MONOMER or MetaCyc_GH9O_5740_MONOMER

646. R03758, EC 1.1.1.103
   2 H(+) + L-2-amino-3-oxobutanoate <=> ammonioacetone + CO(2)  (intracellular)
   KEGG R03758

647. MNXR24112_i, EC 1.2.4.1
   H(+) + pyruvate + a [pyruvate dehydrogenase E2 protein] N6-lipoyl-L-lysine <=> CO(2) + a [pyruvate dehydrogenase E2 protein] N6-S-acetyldihydrolipoyl-L-lysine  (intracellular)
   Genes: MetaCyc_GH9O_188_MONOMER or MetaCyc_GH9O_2586_MONOMER

648. MNXR62612_i
   Thiamine diphosphate + a [pyruvate dehydrogenase E2 protein] N6-S-acetyldihydrolipoyl-L-lysine <=> a [pyruvate dehydrogenase E2 protein] N6-lipoyl-L-lysine + 2-Hydroxyethyl-ThPP  (intracellular)
   Genes: MetaCyc_GH9O_188_MONOMER or MetaCyc_GH9O_2586_MONOMER

649. 2-Acetolactate pyruvate-lyase (carboxylating), EC 2.2.1.6
   pyruvate + 2-Hydroxyethyl-ThPP <=> H(+) + 2-acetyllactate + Thiamine diphosphate  (intracellular)
   Genes: SPC_0125 or SPC_0126 or SPC_3876 or SPC_3877 or SPC_4014 or SPC_4015
   KEGG R03050, R04672

650. MNXR57101_i, EC 2.7.6.2
   H(+) + AMP + Thiamine diphosphate <=> ATP + thiamine(1+)  (intracellular)

651. MNXR5103_i, EC 2.7.1.89
   H(+) + thiamine(1+) monophosphate(2-) + ADP <=> ATP + thiamine(1+)  (intracellular)
   Genes: MetaCyc_GH9O_2311_MONOMER

652. MNXR5047_i, EC 3.1.3.2
   H2O + thiamine(1+) monophosphate(2-) <=> thiamine(1+) + phosphate  (intracellular)
   Genes: MetaCyc_GH9O_5223_MONOMER

653. MNXR9219_i, EC 2.1.1.196
   2 H(+) + S-adenosyl-L-methionine + cobalt-precorrin-7 <=> CO(2) + S-adenosyl-L-homocysteine + cobalt-precorrin-8x  (intracellular)
   Genes: MetaCyc_GH9O_1072_MONOMER

654. MNXR37818_i
   cobalt-precorrin-8x <=> cobyrinate  (intracellular)
   Genes: MetaCyc_GH9O_1070_MONOMER

655. MNXR17541_i, EC 2.1.1.-
   H(+) + S-adenosyl-L-homocysteine + cobalt-precorrin-7 <=> S-adenosyl-L-methionine + cobalt-precorrin-6B  (intracellular)
   Genes: MetaCyc_GH9O_1072_MONOMER

656. MNXR1262_i
   H(+) + cobalt-precorrin-6A + NADPH <=> cobalt-precorrin-6B + NADP(+)  (intracellular)
   Genes: MetaCyc_GH9O_1077_MONOMER

657. 5,6,7,8-tetrahydropteridine:NADP+ oxidoreductase, EC 1.5.1.34
   H(+) + 6,7-dihydropteridine + NADPH <=> 5,6,7,8-tetrahydropteridine + NADP(+)  (intracellular)
   Genes: MetaCyc_GH9O_2979_MONOMER
   KEGG R07355

658. MNXR22677_i
   H(+) + N-acetyl-L-2-aminoadipate 6-phosphate + NADPH <=> N-acetyl-L-2-aminoadipate semialdehyde + NADP(+) + phosphate  (intracellular)
   Genes: MetaCyc_GH9O_5096_MONOMER

659. MNXR37817_i, EC 2.1.1.133
   S-adenosyl-L-homocysteine + cobalt-precorrin-5A <=> S-adenosyl-L-methionine + cobalt-precorrin-4  (intracellular)
   Genes: MetaCyc_GH9O_1074_MONOMER

660. MNXR37816_i, EC 2.1.1.131
   H(+) + S-adenosyl-L-methionine + cobalt-precorrin-3 <=> S-adenosyl-L-homocysteine + cobalt-precorrin-4  (intracellular)
   Genes: MetaCyc_GH9O_1076_MONOMER

661. MNXR37815_i, EC 2.1.1.151
   H(+) + S-adenosyl-L-homocysteine + cobalt-precorrin-3 <=> S-adenosyl-L-methionine + cobalt-precorrin-2  (intracellular)
   Genes: MetaCyc_GH9O_1079_MONOMER

662. MNXR36765_i, EC 2.1.1.131
   2 H(+) + precorrin-4(8-) + S-adenosyl-L-homocysteine <=> S-adenosyl-L-methionine + precorrin-3B  (intracellular)
   Genes: MetaCyc_GH9O_1076_MONOMER

663. MNXR9218_i, EC 2.1.1.195
   2 H(+) + S-adenosyl-L-homocysteine + cobalt-precorrin-6A <=> S-adenosyl-L-methionine + cobalt-precorrin-5B  (intracellular)
   Genes: MetaCyc_GH9O_1071_MONOMER

664. MNXR9226_i, EC 3.7.1.12
   H2O + cobalt-precorrin-5A <=> H(+) + cobalt-precorrin-5B + acetaldehyde  (intracellular)
   Genes: MetaCyc_GH9O_1075_MONOMER

665. fluoroacetaldehyde:L-threonine aldehydetransferase, EC 2.2.1.8
   4-fluoro-L-threonine zwitterion + acetaldehyde <=> L-threonine zwitterion + fluoroacetaldehyde  (intracellular)
   KEGG R07247

666. MNXR63891_i, EC 4.1.2.5
   2-amino-3-hydroxybutanoic acid <=> glycine + acetaldehyde  (intracellular)
   Genes: MetaCyc_GH9O_373_MONOMER

667. MNXR22261_i, EC 1.4.3.19
   H(+) + 2-iminoacetate + hydrogen peroxide <=> glycine + dioxygen  (intracellular)

668. MNXR3652_i, EC 1.5.3.2
   H2O + N(alpha)-methyl-L-tryptophan zwitterion + dioxygen <=> hydrogen peroxide + formaldehyde + L-tryptophan zwitterion  (intracellular)
   Genes: MetaCyc_GH9O_2367_MONOMER

669. methanol:hydrogen-peroxide oxidoreductase, EC 1.11.1.21, 1.11.1.6, 1.11.1.7
   2 H2O + formaldehyde <=> methanol + hydrogen peroxide  (intracellular)
   Genes: SPC_2412 or SPC_4216
   KEGG R00602

670. MNXR37225_i, EC 3.1.1.11
   H2O + a pectin <=> methanol + a pectate  (intracellular)
   Genes: MetaCyc_GH9O_2730_MONOMER

671. MNXR22497_i, EC 3.1.1.11
   methanol + a homogalacturonan <=> methylesterified 1,4-α-D-galacturonosyl + H2O  (intracellular)
   Genes: MetaCyc_GH9O_2730_MONOMER

672. R09093
   (6R)-5,10-methylenetetrahydrofolate + H2O <=> formaldehyde + (6S)-5,6,7,8-tetrahydrofolate  (intracellular)
   KEGG R09093

673. L-phenylalanine,tetrahydrobiopterin:oxygen oxidoreductase(4-hydroxylating), EC 1.14.16.1
   5,6,7,8-tetrahydrobiopterin + dioxygen + L-phenylalanine <=> 4a-hydroxytetrahydrobiopterin + L-tyrosine zwitterion  (intracellular)
   KEGG R07211

674. MNXR57578_i, EC 4.1.99.19
   2 H(+) + 2-iminoacetate + 5'-deoxyadenosine + L-methionine zwitterion + 4-methylphenol + an oxidized electron acceptor <=> S-adenosyl-L-methionine + AH2 + L-tyrosine zwitterion  (intracellular)
   Genes: MetaCyc_GH9O_5138_MONOMER

675. MNXR24277_i
   S-adenosyl-L-homocysteine + a methylated ribosomal protein L11 <=> S-adenosyl-L-methionine + a non-methylated ribosomal protein L11  (intracellular)
   Genes: MetaCyc_GH9O_4204_MONOMER

676. MNXR64212_i, EC 2.1.1.35
   H(+) + S-adenosyl-L-homocysteine + a tRNA containing 5-methyluridine54 <=> S-adenosyl-L-methionine + a tRNA uridine54  (intracellular)
   Genes: MetaCyc_GH9O_5104_MONOMER

677. MNXR57399_i, EC 2.1.1.189
   H(+) + 5-methyluracil747 in 23S rRNA + S-adenosyl-L-homocysteine <=> uracil747 in 23S rRNA + S-adenosyl-L-methionine  (intracellular)
   Genes: MetaCyc_GH9O_3669_MONOMER

678. MNXR49698_i, EC 2.1.1.-
   S-adenosyl-L-homocysteine + a methylated methyl acceptor <=> S-adenosyl-L-methionine + a demethylated methyl acceptor  (intracellular)

679. S-Adenosyl-L-methionine:unsaturated-phospholipid methyltransferase (cyclizing), EC 2.1.1.79
   H(+) + S-adenosyl-L-homocysteine + a phospholipid cyclopropane fatty acid <=> a phospholipid olefinic fatty acid + S-adenosyl-L-methionine  (intracellular)
   Genes: MetaCyc_GH9O_1894_MONOMER
   KEGG R03411

680. MNXR19361_i, EC 2.1.1.77
   H(+) + S-adenosyl-L-homocysteine + a protein L-β-isoaspartate α-methyl ester <=> S-adenosyl-L-methionine + a [protein]-L-β-isoaspartate  (intracellular)
   Genes: MetaCyc_GH9O_3631_MONOMER

681. MNXR22215_i
   2 Fe(2+) + 2 dioxygen <=> 2 Fe(3+) + 2 superoxide  (intracellular)

682. MNXR62621_i
   H(+) + Fe(2+) + hydrogen peroxide <=> Fe(3+) + H2O + hydroxyl  (intracellular)

683. MNXR62372_i
   H(+) + 8-oxo-dGTP <=> dGTP(3-) + hydroxyl  (intracellular)

684. MNXR62371_i
   H(+) + 8-oxo-GTP <=> GTP + hydroxyl  (intracellular)

685. superoxide:superoxide oxidoreductase, EC 1.15.1.1
   2 H(+) + 2 superoxide <=> hydrogen peroxide + dioxygen  (intracellular)
   Genes: MetaCyc_GH9O_1878_MONOMER or MetaCyc_GH9O_1888_MONOMER
   KEGG R00275

686. R09996
   dioxygen + dinitrogen <=> 2 nitric oxide  (intracellular)
   KEGG R09996

687. MNXR20832_i, EC 1.14.13.1
   2 H(+) + NADH(2-) + 5-methylsalicylate + dioxygen <=> CO(2) + H2O + NAD(+) + 4-methylcatechol  (intracellular)
   Genes: MetaCyc_GH9O_839_MONOMER

688. MNXR63219_i
   H(+) + a 2(R)-hydroperoxy fatty acid <=> CO(2) + H2O + fatty aldehyde  (intracellular)

689. MNXR62608_i, EC 4.1.1.32
   CO(2) + phosphoenolpyruvate + IDP <=> ITP(3-) + oxaloacetate  (intracellular)
   Genes: MetaCyc_GH9O_4345_MONOMER or MetaCyc_GH9O_5094_MONOMER

690. MNXR20176_i, EC 6.3.4.15
   a biotinylated [BCCP monomer] + diphosphate(3-) + AMP <=> a [biotin-carboxyl-carrier protein monomer] + ATP + biotin  (intracellular)
   Genes: MetaCyc_GH9O_5115_MONOMER

691. MNXR63936_i, EC 1.-.-.-
   thioredoxin + biotinate sulfoxide <=> thioredoxin disulfide + H2O + biotin  (intracellular)
   Genes: MetaCyc_GH9O_4517_MONOMER

692. Biotin:apo-[propionyl-CoA:carbon-dioxide ligase (ADP-forming)], EC 6.3.4.10
   diphosphate(3-) + AMP + [propionyl-CoA:carbon-dioxide ligase (ADP-forming)] <=> apo-[propionyl-CoA:carbon-dioxide ligase (ADP-forming)] + ATP + biotin  (intracellular)
   Genes: MetaCyc_GH9O_5115_MONOMER
   KEGG R04582

693. Biotin:apo[methylmalonyl-CoA:pyruvate carboxyltransferase] ligase (AMP-forming), EC 6.3.4.11, 6.3.4.9
   ATP + biotin + a calmodulin L-lysine <=> diphosphate(3-) + AMP + [3-methylcrotonoyl-CoA:carbon-dioxide ligase(ADP-forming)]  (intracellular)
   Genes: MetaCyc_GH9O_5115_MONOMER
   KEGG R04563, R04604

694. MNXR20058_i, EC 6.3.4.9
   diphosphate(3-) + AMP + [methylmalonyl-CoA:pyruvate carboxytransferase] <=> a apo-[methylmalonyl-CoA:pyruvate carboxytransferase] + ATP + biotin  (intracellular)
   Genes: MetaCyc_GH9O_5115_MONOMER

695. Acid:CoA ligase (AMP-forming), EC 6.2.1.2
   diphosphate(3-) + AMP + acyl-CoA <=> CoA + ATP + fatty acid anion  (intracellular)
   Genes: MetaCyc_GH9O_1981_MONOMER
   KEGG R00389

696. Acyl phosphate phosphohydrolase, EC 3.6.1.7
   H(+) + fatty acid anion + phosphate <=> acyl monophosphate + H2O  (intracellular)
   Genes: MetaCyc_GH9O_2470_MONOMER
   KEGG R00539

697. Acyl-CoA hydrolase, EC 3.1.2.18, 3.1.2.19, 3.1.2.20
   H2O + acyl-CoA <=> H(+) + CoA + fatty acid anion  (intracellular)
   Genes: MetaCyc_GH9O_3103_MONOMER
   KEGG R00383

698. MNXR63924_i, EC 2.4.1.-
   2 H(+) + diphosphate(3-) + AMP + glutamyl-queuosine at position 34 of a tRNAAsp <=> ATP + L-glutamate + queuosine at position 34 of a tRNAAsp  (intracellular)
   Genes: MetaCyc_GH9O_235_MONOMER

699. MNXR62071_i, EC 2.7.7.19
   ATP + messenger RNA <=> diphosphate(3-) + messenger RNA  (intracellular)
   Genes: MetaCyc_GH9O_234_MONOMER

700. 2,3-dihydroxybenzoate:L-serine ligase, EC 6.3.2.14
   3 H(+) + 6 diphosphate(3-) + 6 AMP + enterobactin <=> 6 ATP + 3 2,3-dihydroxybenzoate + 3 L-serine  (intracellular)
   Genes: MetaCyc_GH9O_2960_MONOMER or MetaCyc_GH9O_2968_MONOMER
   KEGG R07644

701. MNXR21418_i, EC 2.7.7.80
   a carboxy-adenylated small subunit of molybdopterin synthase + diphosphate(3-) <=> a small subunit of molybdopterin synthase + ATP  (intracellular)

702. MNXR63502_i, EC 2.7.7.75
   H(+) + ATP + molybdopterin(3-) <=> diphosphate(3-) + adenylyl-molybdopterin  (intracellular)
   Genes: MetaCyc_GH9O_8_MONOMER

703. adenylyl-molybdopterin:molybdate molybdate transferase (AMP-forming), EC 2.10.1.1
   H(+) + molybdic acid + adenylyl-molybdopterin <=> 3 H(+) + AMP + H2O + MoO2-molybdopterin cofactor  (intracellular)
   Genes: MetaCyc_GH9O_2648_MONOMER
   KEGG R09735

704. MNXR64146_i, EC 6.2.1.-
   diphosphate(3-) + AMP + a (R)-2-hydroxy straight chain 2,3,4-saturated fatty acyl CoA <=> CoA + ATP + a (R)-2-hydroxy straight chain 2,3,4-saturated fatty acid  (intracellular)

705. MNXR61616_i, EC 2.7.7.61
   2 H(+) + a citrate lyase apo-[acyl-carrier protein] + 2'-(5''-triphosphoribosyl)-3'-dephospho-CoA <=> diphosphate(3-) + a citrate lyase holo-[acyl-carrier protein]  (intracellular)
   Genes: MetaCyc_GH9O_2933_MONOMER

706. MNXR63945_i, EC 3.1.7.2
   H(+) + diphosphate(3-) + GTP <=> H(+) + guanosine 3'-diphosphate 5'-triphosphate + H2O  (intracellular)
   Genes: MetaCyc_GH9O_4632_MONOMER

707. MNXR37323_i, EC 6.2.1.-
   diphosphate(3-) + AMP + OPC8-CoA <=> CoA + ATP + 3-oxo-2-(cis-2'-pentenyl)-cyclopentane-1-octanoate  (intracellular)

708. MNXR61474_i, EC 1.8.4.12
   thioredoxin + a protein-L-methionine-(R)-S-oxide <=> thioredoxin disulfide + H2O + L-methionine zwitterion  (intracellular)
   Genes: MetaCyc_GH9O_2051_MONOMER

709. Formyl-L-methionyl peptide amidohydrolase, EC 3.5.1.88
   H2O + formyl-L-methionyl peptide <=> H(+) + formate + methionyl peptide  (intracellular)
   Genes: MetaCyc_GH9O_4238_MONOMER
   KEGG R05635

710. 2,3-diaminopropanoate ammonia-lyase (adding water; pyruvate-forming), EC 4.3.1.15
   H(+) + 3-amino-L-alanine + H2O <=> 2 NH4(+) + pyruvate  (intracellular)
   Genes: MetaCyc_GH9O_2503_MONOMER
   KEGG R00195

711. MNXR61446_i, EC 1.1.2.5
   2 H(+) + 2 a reduced cytochrome c-553 + pyruvate <=> 2 an oxidized cytochrome c-553 + (R)-lactate  (intracellular)
   Genes: MetaCyc_GH9O_850_MONOMER or MetaCyc_GH9O_1622_MONOMER

712. MNXR61613_i, EC 2.7.3.9
   pyruvate + 3'-phospho-L-histidine <=> a [protein]-L-histidine + phosphoenolpyruvate  (intracellular)
   Genes: MetaCyc_GH9O_520_MONOMER

713. 3-mercaptopyruvate:cyanide sulfurtransferase, EC 2.8.1.2
   H(+) + pyruvate + isothiocyanic acid <=> H(+) + 3-mercaptopyruvate + hydrogen cyanide  (intracellular)
   Genes: MetaCyc_GH9O_403_MONOMER
   KEGG R03106

714. MNXR22557_i
   pyruvate + hydroxylamine <=> H2O + pyruvate oxime  (intracellular)

715. MNXR61854_i, EC 4.1.3.3
   pyruvate + N-acetyl-alpha-D-mannosamine <=> N-acetylneuraminate  (intracellular)
   Genes: MetaCyc_GH9O_4153_MONOMER

716. MNXR63875_i, EC 6.4.1.2
   a biotinylated [BCCP dimer] + malonyl-CoA <=> a carboxylated-biotinylated [BCCP dimer] + acetyl-CoA(4-)  (intracellular)

717. MNXR22346_i, EC 3.1.2.-
   H2O + 3-[(3aS,4S,5R,7aS)-5-hydroxy-7a-methyl-1-oxo-octahydro-1H-inden-4-yl]-3-oxopropanoyl-CoA <=> H(+) + 3-[(3aS,4S,5R,7aS)-5-hydroxy-7a-methyl-1-oxo-octahydro-1H-indene-4-carboxylate + acetyl-CoA(4-)  (intracellular)

718. MNXR20332_i, EC 5.3.3.8
   a cis-3-enoyl-CoA <=> a trans-2-enoyl-CoA  (intracellular)
   Genes: MetaCyc_GH9O_4929_MONOMER

719. MNXR61807_i, EC 3.4.24.-, 3.4.24.55, 3.4.24.76, 3.4.24.77
   H2O + protein polypeptide chain <=> a peptide  (intracellular)
   Genes: MetaCyc_GH9O_568_MONOMER or MetaCyc_GH9O_887_MONOMER or MetaCyc_GH9O_1288_MONOMER or MetaCyc_GH9O_1526_MONOMER or MetaCyc_GH9O_2045_MONOMER or MetaCyc_GH9O_4075_MONOMER or MetaCyc_GH9O_4186_MONOMER

720. ATP:protein phosphotransferase, EC 2.7.1.13, 2.7.11.1, 2.7.11.10, 2.7.11.11, 2.7.11.12, 2.7.11.13, 2.7.11.17, 2.7.11.21, 2.7.11.22, 2.7.11.24, 2.7.11.25, 2.7.11.30, 2.7.11.8, 2.7.11.9, 2.7.12.1, 2.7.12.2
   ATP + protein polypeptide chain <=> a phosphoprotein + ADP  (intracellular)
   Genes: MetaCyc_GH9O_4945_MONOMER
   KEGG R00162

721. Phosphoprotein phosphohydrolase, EC 3.1.3.16
   H2O + a phosphoprotein <=> protein polypeptide chain + phosphate  (intracellular)
   Genes: MetaCyc_GH9O_3607_MONOMER
   KEGG R00164

722. L-Leucyl-tRNA:protein leucyltransferase, EC 2.3.2.6
   Leu-tRNA(Leu) + protein polypeptide chain <=> L-leucyl-protein + polynucleotide  (intracellular)
   Genes: MetaCyc_GH9O_2564_MONOMER
   KEGG R03813

723. MNXR61873_i, EC 3.1.1.29
   H2O + N-substituted aminoacyl-tRNA <=> an N-substituted amino acid + polynucleotide  (intracellular)
   Genes: MetaCyc_GH9O_1441_MONOMER

724. MNXR63853_i
   polynucleotide <=> tRNA containing 5,6-dihydrouridine  (intracellular)
   Genes: MetaCyc_GH9O_840_MONOMER or MetaCyc_GH9O_4208_MONOMER or MetaCyc_GH9O_5215_MONOMER

725. MNXR63856_i
   sn-glycerol 1-phosphate(2-) + a diacylglycerol prolipoprotein <=> a prolipoprotein + sn-glycerol 3-phosphate(2-)  (intracellular)
   Genes: MetaCyc_GH9O_3724_MONOMER

726. MNXR63889_i
   H(+) + ADP + 3-(3-sn-phosphatidyl)-sn-glycerol 1-phosphate <=> ATP + sn-glycerol 3-phosphate(2-)  (intracellular)
   Genes: MetaCyc_GH9O_881_MONOMER

727. UDP-N-acetylmuramoyl-L-alanyl-D-glutamyl-6-carboxy-L-lysyl-D-alanyl-D-alanine carboxypeptidase, EC 3.4.17.8
   D-alanine zwitterion + UDP-N-acetylmuramoyl-L-alanyl-D-glutamyl-meso-2,6-diaminoheptanedioate-D-alanine(4-) <=> UDP-N-acetylmuramoyl-L-alanyl-D-glutamyl-6-carboxy-L-lysyl-D-alanyl-D-alanine + H2O  (intracellular)
   Genes: MetaCyc_GH9O_1039_MONOMER or MetaCyc_GH9O_4106_MONOMER
   KEGG R08850

728. MNXR62278_i, EC 3.4.16.4
   H(+) + a peptidoglycan with D,D cross-link (S. aureus) + 4 D-alanine zwitterion + Undecaprenyl diphosphate <=> 2 a peptidoglycan dimer (S. aureus) + 3 H2O  (intracellular)
   Genes: MetaCyc_GH9O_1039_MONOMER or MetaCyc_GH9O_4106_MONOMER

729. MNXR62348_i, EC 3.4.16.4
   a peptidoglycan dimer (meso-diaminopimelate containing) + 2 H2O <=> a peptidoglycan with D,D cross-links (meso-diaminopimelate containing) + 2 D-alanine zwitterion + Undecaprenyl diphosphate  (intracellular)
   Genes: MetaCyc_GH9O_1039_MONOMER or MetaCyc_GH9O_4106_MONOMER

730. MNXR62358_i, EC 3.4.16.4
   H(+) + a peptidoglycan with D,D cross-link (E. faecium) + 4 D-alanine zwitterion + Undecaprenyl diphosphate <=> 2 a peptidoglycan dimer (E. faeciums) + 3 H2O  (intracellular)
   Genes: MetaCyc_GH9O_1039_MONOMER or MetaCyc_GH9O_4106_MONOMER

731. MNXR19851_i, EC 3.4.16.4
   D-alanine zwitterion + a N-acetylglucosamine--N-acetylmuramyl-(tetrapeptide) pyrophosphoryl-undecaprenol <=> a lipid II + H2O  (intracellular)
   Genes: MetaCyc_GH9O_1039_MONOMER or MetaCyc_GH9O_4106_MONOMER